One subsystem of bacIII-FNE-F8 (celawson87/reverseEcology), a genome-scale metabolic model of an organism or community that the file does not name: 15 reactions and 15 genes.
The model file names no subsystems; reactions are grouped by the subsystem or pathway that their identifiers have in BiGG, VMH, KEGG or MetaCyc, so a group may be only a fragment of its pathway.

1. 3 Hydroxytetradecanoly acyl carrier protein UDP N acetyl, EC 2.3.1.129
   UDP-N-acetylglucosamine + HMA => UDP-3-O-(beta-hydroxymyristoyl)-N-acetylglucosamine + ACP  (cytosol)
   Genes: bacIII-FNE-F8_CDS_9099

2. 2-Dehydro-3-deoxy-D-octonate-8-phosphate, EC 2.5.1.55, 4.1.2.16
   H2O + Phosphoenolpyruvate + D-Arabinose5-phosphate => Phosphate + H+ + 3-Deoxy-D-manno-octulosonate8-phosphate  (cytosol)
   Genes: bacIII-FNE-F8_CDS_8290

3. CTP:3-deoxy-D-manno-octulosonate cytidylyltransferase, EC 2.7.7.38
   CTP + KDO => PPi + CMP-KDO  (cytosol)
   Genes: bacIII-FNE-F8_CDS_9153

4. 3-deoxy-D-manno-octulosonic acid transferase, EC 2.4.99.13
   CMP-KDO + KDO-lipid IV(A) <=> CMP + kdo2-lipid iva  (cytosol)
   Genes: bacIII-FNE-F8_CDS_8268

5. Endotoxin Synthesis (lauroyl transferase), EC 2.3.1.-, 2.3.1.241
   kdo2-lipid iva + Dodecanoyl-ACP => Lauroyl-KDO2-lipid IV(A) + ACP  (cytosol)
   Genes: bacIII-FNE-F8_CDS_7048 or bacIII-FNE-F8_CDS_7136

6. 3-deoxy-D-manno-octulosonic acid transferase, EC 2.4.99.12
   CMP-KDO + Lipid IV(A) <=> CMP + KDO-lipid IV(A)  (cytosol)
   Genes: bacIII-FNE-F8_CDS_8268

7. sedoheptulose 7-phosphate isomerase, EC 5.3.1.28
   Sedoheptulose7-phosphate <=> D-Glycero-D-manno-heptose7-phosphate  (cytosol)
   Genes: bacIII-FNE-F8_CDS_8904

8. D-glycero-D-manno-heptose 7-phosphate kinase, EC 2.7.1.167
   ATP + D-Glycero-D-manno-heptose7-phosphate <=> ADP + D-Glycero-D-manno-heptose1-7-bisphosphate  (cytosol)
   Genes: bacIII-FNE-F8_CDS_8567 or bacIII-FNE-F8_CDS_5918

9. D-glycero-D-manno-heptose 1,7-bisphosphate phosphatase, EC 3.1.3.82
   H2O + D-Glycero-D-manno-heptose1-7-bisphosphate => Phosphate + H+ + D-Glycero-D-manno-heptose1-phosphate  (cytosol)
   Genes: bacIII-FNE-F8_CDS_7277

10. D-glycero-D-manno-hepose 1-phosphate adenyltransferase, EC 2.7.7.70
   ATP + D-Glycero-D-manno-heptose1-phosphate <=> PPi + ADP-D-glycero-D-manno-heptose  (cytosol)
   Genes: bacIII-FNE-F8_CDS_8567 or bacIII-FNE-F8_CDS_5918

11. ADP-D-glycero-D-manno-heptose 6-epimerase, EC 5.1.3.20
   ADP-D-glycero-D-manno-heptose <=> ADP-L-glycero-D-manno-heptose  (cytosol)
   Genes: bacIII-FNE-F8_CDS_8943

12. UDP-3-O-(3-hydroxymyristoyl)glucosamine acyltransferase, EC 2.3.1.191
   UDP-3-O-(beta-hydroxymyristoyl)-D-glucosamine + HMA => H+ + UDP-2,3-bis(3-hydroxytetradecanoyl)glucosamine + ACP  (cytosol)
   Genes: bacIII-FNE-F8_CDS_7773

13. UDP-2,3-bis(3-hydroxytetradecanoyl)-beta-D-glucosamine:2,3-bis-(3-, EC 2.4.1.182
   UDP-2,3-bis(3-hydroxytetradecanoyl)glucosamine + Lipid X <=> UDP + Lipid A disaccharide  (cytosol)
   Genes: bacIII-FNE-F8_CDS_8945

14. ATP:2,3,2',3'-tetrakis(3-hydroxytetradecanoyl)-D-glucosaminyl-beta-, EC 2.7.1.130
   ATP + Lipid A disaccharide <=> ADP + Lipid IV(A)  (cytosol)
   Genes: bacIII-FNE-F8_CDS_5245

15. UDP-2,3-bis(3-hydroxytetradecanoyl)glucosamine diphosphatase, EC 3.6.1.54
   H2O + UDP-2,3-bis(3-hydroxytetradecanoyl)glucosamine => UMP + Lipid X  (cytosol)
   Genes: bacIII-FNE-F8_CDS_8241

Genes: bacIII-FNE-F8_CDS_9099, bacIII-FNE-F8_CDS_8290, bacIII-FNE-F8_CDS_8943, bacIII-FNE-F8_CDS_8567, bacIII-FNE-F8_CDS_5918, bacIII-FNE-F8_CDS_8945, bacIII-FNE-F8_CDS_7048, bacIII-FNE-F8_CDS_7136, bacIII-FNE-F8_CDS_7277, bacIII-FNE-F8_CDS_9153, bacIII-FNE-F8_CDS_8268, bacIII-FNE-F8_CDS_8241, bacIII-FNE-F8_CDS_5245, bacIII-FNE-F8_CDS_8904, bacIII-FNE-F8_CDS_7773

Subsystem: Lipopolysaccharide biosynthesis